Ralstonia solanacearum GMI1000 iRP1476 (SysBioInra/RBApy): Alpha Dipeptides degradation
Organism: Ralstonia pseudosolanacearum GMI1000
12 reactions and 2 genes.

1. aminopeptidase ala gln, EC 3.4.11.2
   H2O + Ala_Gln => L_Alanine + L_Glutamine  (cytoplasm)
   Genes: (RSc2125) or (RSc2415)

2. aminopeptidase ala glu, EC 3.4.11.2
   Ala_Glu + H2O => L_Glutamate + L_Alanine  (cytoplasm)
   Genes: (RSc2125) or (RSc2415)

3. aminopeptidase ala asp, EC 3.4.11.2
   Ala_Asp + H2O => L_Aspartate + L_Alanine  (cytoplasm)
   Genes: (RSc2125) or (RSc2415)

4. aminopeptidase gly gln, EC 3.4.11.2
   H2O + Gly_Gln => Glycine + L_Glutamine  (cytoplasm)
   Genes: (RSc2125) or (RSc2415)

5. aminopeptidase asp gln, EC 3.4.11.2
   asp_gln + H2O => L_Glutamine + L_Aspartate  (cytoplasm)
   Genes: (RSc2125) or (RSc2415)

6. aminopeptidase asp val, EC 3.4.11.2
   H2O + asp_val => L_Valine + L_Aspartate  (cytoplasm)
   Genes: (RSc2125) or (RSc2415)

7. aminopeptidase asp glu, EC 3.4.11.2
   asp_glu + H2O => L_Aspartate + L_Glutamate  (cytoplasm)
   Genes: (RSc2125) or (RSc2415)

8. aminopeptidase asp asp, EC 3.4.11.2
   asp_asp + H2O => 2 L_Aspartate  (cytoplasm)
   Genes: (RSc2125) or (RSc2415)

9. aminopeptidase asp ala, EC 3.4.11.2
   H2O + asp_ala => L_Aspartate + L_Alanine  (cytoplasm)
   Genes: (RSc2125) or (RSc2415)

10. aminopeptidase gln gly, EC 3.4.11.2
   H2O + gln_gly => Glycine + L_Glutamine  (cytoplasm)
   Genes: (RSc2125) or (RSc2415)

11. aminopeptidase gln glu, EC 3.4.11.2
   gln_glu + H2O => L_Glutamate + L_Glutamine  (cytoplasm)
   Genes: (RSc2125) or (RSc2415)

12. aminopeptidase met ala, EC 3.4.11.2
   H2O + Met_Ala => L_Methionine + L_Alanine  (cytoplasm)
   Genes: (RSc2125) or (RSc2415)

Genes: RSc2125, RSc2415